fatty acid biosynthesis initiation I in an organism or community that the file does not name
Subsystem of akk_GCF_000020225.1 (Zhangjyfree/fast-mic-manuscript), a genome-scale metabolic model of an organism or community that the file does not name. It holds 13 reactions and 4 genes.

1. Acetyl-CoA carbon-dioxide ligase, EC 2.1.3.15
   Acetyl-CoA + carboxybiotin → Malonyl-CoA + BIOT  (cytosol)

2. Malonyl-CoA:[acyl-carrier-protein] S-malonyltransferase, EC 2.3.1.85, 2.3.1.86
   Malonyl-CoA + ACP → CoA + Malonyl-acyl-carrierprotein-  (cytosol)
   Genes: NC_010655_1_1509 or NC_010655_1_635

3. Octanoyl-[acyl-carrier protein]:malonyl-[acyl-carrier-protein] C-acyltransferase (decarboxylating), EC 2.3.1.179, 2.3.1.41
   H+ + Octanoyl-ACP + Malonyl-acyl-carrierprotein- → CO2 + 3-oxodecanoyl-acp + ACP  (cytosol)
   Genes: NC_010655_1_1329 or NC_010655_1_1509 or NC_010655_1_635

4. acetyl-CoA:[acyl-carrier-protein] S-acetyltransferase, EC 2.3.1.180
   Acetyl-CoA + ACP ⇌ CoA + Acetyl-ACP  (cytosol)
   Genes: NC_010655_1_1509 or NC_010655_1_635

5. Acyl-[acyl-carrier-protein]:malonyl-[acyl-carrier-protein] C-acyltransferase (decarboxylating), EC 2.3.1.179, 2.3.1.41
   H+ + Malonyl-acyl-carrierprotein- + Acetyl-ACP → CO2 + Acetoacetyl-ACP + ACP  (cytosol)
   Genes: NC_010655_1_1329 or NC_010655_1_1509 or NC_010655_1_635

6. Tetradecanoyl-[acyl-carrier protein]:malonyl-[acyl-carrier-protein] C-acyltransferase (decarboxylating), EC 2.3.1.179, 2.3.1.41
   H+ + Myristoyl-ACP + Malonyl-acyl-carrierprotein- → CO2 + 3-oxohexadecanoyl-acp + ACP  (cytosol)
   Genes: NC_010655_1_1329 or NC_010655_1_1509 or NC_010655_1_635

7. dodecanoyl-[acyl-carrier-protein]:malonyl-[acyl-carrier-protein] C-acyltransferase (decarboxylating), EC 2.3.1.179, 2.3.1.41
   H+ + Dodecanoyl-ACP + Malonyl-acyl-carrierprotein- → CO2 + 3-oxotetradecanoyl-acp + ACP  (cytosol)
   Genes: NC_010655_1_1329 or NC_010655_1_1509 or NC_010655_1_635

8. butyryl-[acyl-carrier protein]:malonyl-[acyl-carrier-protein] C-acyltransferase (decarboxylating), EC 2.3.1.179, 2.3.1.41
   H+ + Butyryl-ACP + Malonyl-acyl-carrierprotein- → CO2 + 3-Oxohexanoyl-[acp] + ACP  (cytosol)
   Genes: NC_010655_1_1329 or NC_010655_1_1509 or NC_010655_1_635

9. Decanoyl-[acyl-carrier protein]:malonyl-[acyl-carrier-protein] C-acyltransferase (decarboxylating), EC 2.3.1.179, 2.3.1.41
   H+ + Decanoyl-ACP + Malonyl-acyl-carrierprotein- → CO2 + 3-oxododecanoyl-acp + ACP  (cytosol)
   Genes: NC_010655_1_1329 or NC_010655_1_1509 or NC_010655_1_635

10. hexanoyl-[acyl-carrier protein]:malonyl-[acyl-carrier-protein] C-acyltransferase (decarboxylating), EC 2.3.1.179, 2.3.1.41
   H+ + Hexanoyl-ACP + Malonyl-acyl-carrierprotein- → CO2 + 3-oxooctanoyl-acp + ACP  (cytosol)
   Genes: NC_010655_1_1329 or NC_010655_1_1509 or NC_010655_1_635

11. beta-ketoacyl-ACP synthase (2), EC 2.3.1.180
   H+ + Acetyl-CoA + Malonyl-acyl-carrierprotein- → CO2 + CoA + Acetoacetyl-ACP  (cytosol)
   Genes: NC_010655_1_635

12. Acetyl-CoA:carbon-dioxide ligase (ADP-forming), EC 2.1.3.15
   Acetyl-CoA + Carboxybiotin-carboxyl-carrier protein → Malonyl-CoA + Holo-[carboxylase]  (cytosol)

13. dTDP-4-amino-4,6-dideoxy-D-glucose acetyltransferase, EC 4.6.1.12
   Acetyl-CoA + dTDP-4-amino-4,6-dideoxy-D-galactose → H+ + CoA + dTDP-4-acetamido-4,6-dideoxy-D-galactose  (cytosol)
   Genes: NC_010655_1_1245 or NC_010655_1_1509

Genes: NC_010655_1_1329, NC_010655_1_1509, NC_010655_1_635, NC_010655_1_1245